One subsystem of ML_bin_13_pep (JianfengLiu1/Biohydrogen_GEMs_iMeta), a genome-scale metabolic model of an organism or community that the file does not name: 5 reactions.
The model file names no subsystems; reactions are grouped by the subsystem or pathway that their identifiers have in BiGG, VMH, KEGG or MetaCyc, so a group may be only a fragment of its pathway.

1. Acyl CoA dehydrogenase  cis tetradec 7 enoyl CoA
   FAD + Tetradecenoyl-CoA (n-C14:1CoA) <=> FADH2 + Trans cis tetradeca 2 7 dienoyl CoA  (cytosol)

2. Stearoyl CoA desaturase  n C180CoA   n C181CoA, EC 1.14.19.1
   H+ + NADPH + O2 + Stearoyl-CoA (n-C18:0CoA) => 2 H2O + NADP+ + Octadecenoyl-CoA (n-C18:1CoA)  (cytosol)

3. FAO11
   ATP + 8 CoA + 6 FAD + 7 H2O + Hexadecenoate (n-C16:1) + 7 NAD+ => 8 Acetyl-CoA + AMP + 6 FADH2 + 7 H+ + 7 NADH + Diphosphate  (cytosol)

4. Fatty acid synthase  n C160, EC 2.3.1.85
   3 H+ + Malonyl CoA + 2 NADPH + Tetradecanoate (n-C14:0) => CO2 + CoA + H2O + Hexadecanoate (n-C16:0) + 2 NADP+  (cytosol)

5. Fatty acid synthase  n C181
   4 H+ + Hexadecanoate (n-C16:0) + Malonyl CoA + 3 NADPH + O2 => CO2 + CoA + 3 H2O + 3 NADP+ + Octadecenoate (n-C18:1)  (cytosol)

Subsystem: Fatty Acid Metabolism